Alternate Carbon and Nitrogen source, Amines and Polyamines Metabolism in an organism or community that the file does not name
Subsystem of SRR9220382.asm1 (Gibbons-Lab/2021_microbiome_course_data), a genome-scale metabolic model of an organism or community that the file does not name. It holds 11 reactions and 2 genes.
The model file names no subsystems; reactions are grouped by the subsystem or pathway that their identifiers have in BiGG, VMH, KEGG or MetaCyc, so a group may be only a fragment of its pathway.

1. Betaine-aldehyde dehydrogenase (BETALDHy), EC 1.2.1.8
   Betaine aldehyde + H2O + NADP+ -> Glycine betaine + 2 H+ + NADPH  (cytosol)
   Rhea 30067, 30068; KEGG R02566; MetaNetX MNXR96238

2. Glycine betaine demethylase (GBDM)
   Glycine betaine + H2O + O2 -> N,N-Dimethylglycine + Formaldehyde + Hydrogen peroxide  (cytosol)
   Genes: k141_16_75

3. Dimethylglycine dehydrogenase (DMGDH2)
   N,N-Dimethylglycine + H2O + NAD+ <-> Formaldehyde + H+ + NADH + Sarcosine  (cytosol)

4. Creatinase (CREAT)
   Creatine cytosol + H2O -> Sarcosine + Urea  (cytosol)

5. Carnitine 3 dehydrogenase (CRNDH)
   L-Carnitine + NAD+ -> 3 dehydrocarnitine + H+ + NADH  (cytosol)

6. 3 oxoacid CoA transferase  Succinyl CoA dehydrocarnitine (OCOAT4)
   3 dehydrocarnitine + Succinyl-CoA -> 3 dehydrocarnitine coenzyme A + Succinate  (cytosol)

7. Glycine betaine CoA C acetyltransferase (GLYBACT1r)
   CoA + 3 dehydrocarnitine coenzyme A <-> Acetyl-CoA + Glycine betaine coenzyme A  (cytosol)

8. Glycine betaine CoA thioesterase (GLYBCOAT)
   Glycine betaine coenzyme A + H2O -> CoA + Glycine betaine + H+  (cytosol)

9. Creatinine iminohydrolase (CRTNIH)
   Creatinine + H2O + H+ -> N Methylhydantoin + Ammonium  (cytosol)
   Genes: k141_19_112

10. N methylhydantoinase  ATP hydrolysing (NMTHDA)
   ATP + 2 H2O + N Methylhydantoin -> N Carbamoylsarcosine + ADP + 2 H+ + Phosphate  (cytosol)

11. N carbamoylsarcosine amidohydrolase (CARBSARAH)
   N Carbamoylsarcosine + H2O + 2 H+ -> CO2 + Ammonium + Sarcosine  (cytosol)